Sulfur metabolism in Alteromonas macleodii ATCC 27126
Subsystem of Path2Models BMID000000142346, a genome-scale metabolic model of Alteromonas macleodii ATCC 27126. It holds 12 reactions and 14 genes.
The model assigns no subsystems; reactions are grouped by the KEGG pathway of their KEGG reaction, so a group may be only a fragment of its pathway. Arrows are two-way because the pipeline did not curate directions.

1. O3-acetyl-L-serine:hydrogen-sulfide 2-amino-2-carboxyethyltransferase, EC 2.5.1.47, 2.5.1.49, 2.5.1.65, 4.2.99.8
   acetate + L-cysteine zwitterion <=> O-acetyl-L-serine zwitterion + hydrogen sulfide  (intracellular)
   Genes: MASE_05395 or MASE_10335
   KEGG R00897

2. acetyl-CoA:L-serine O-acetyltransferase, EC 2.3.1.30
   CoA + O-acetyl-L-serine zwitterion <=> acetyl-CoA(4-) + L-serine  (intracellular)
   Genes: MASE_00730 or MASE_07460 or MASE_12910
   KEGG R00586

3. hydrogen-sulfide:NADP+ oxidoreductase, EC 1.8.1.2, 1.8.2.2
   3 H2O + 3 NADP(+) + hydrogen sulfide <=> 3 H(+) + 3 NADPH + HSO(3)(-)  (intracellular)
   Genes: MASE_15830 or MASE_15835 or MASE_17425
   KEGG R00858

4. adenosine 3',5'-bisphosphate,sulfite:oxidized-thioredoxin oxidoreductase (3'-phosphoadenosine-5'-phosphosulfate -forming), EC 1.8.4.8
   H(+) + thioredoxin disulfide + adenosine 3',5'-bisphosphate + HSO(3)(-) <=> thioredoxin + 3'-phosphoadenosine-5'-phosphosulfate  (intracellular)
   Genes: MASE_15825
   KEGG R02021

5. ATP:adenylylsulfate 3'-phosphotransferase, EC 2.7.1.25
   H(+) + 3'-phosphoadenosine-5'-phosphosulfate + ADP <=> adenosine 5'-phosphosulfate + ATP  (intracellular)
   Genes: MASE_05730 or MASE_19010
   KEGG R00509

6. ATP:sulfate adenylyltransferase, EC 2.7.7.4
   H(+) + ATP + sulfate <=> diphosphate(3-) + adenosine 5'-phosphosulfate  (intracellular)
   Genes: MASE_05715 or MASE_05735
   KEGG R00529

7. 3'-Phospho-5'-adenylyl sulfate 3'-phosphohydrolase, EC 3.1.3.7
   H2O + 3'-phosphoadenosine-5'-phosphosulfate <=> adenosine 5'-phosphosulfate + phosphate  (intracellular)
   Genes: MASE_19010 or MASE_05730
   KEGG R00508

8. ADP:sulfate adenylyltransferase, EC 2.7.7.5
   H(+) + sulfate + ADP <=> adenosine 5'-phosphosulfate + phosphate  (intracellular)
   Genes: MASE_05715 or MASE_05735
   KEGG R00530

9. Adenylylsulfate sulfohydrolase, EC 3.6.2.1
   H2O + adenosine 5'-phosphosulfate <=> 2 H(+) + AMP + sulfate  (intracellular)
   Genes: MASE_05715 or MASE_05735
   KEGG R00531

10. Hydrogen-sulfide:ferredoxin oxidoreductase, EC 1.8.7.1
   8 H(+) + 3 reduced ferredoxin + HSO(3)(-) <=> 3 oxidized ferredoxin + 3 H2O + hydrogen sulfide  (intracellular)
   Genes: MASE_15830 or MASE_15835 or MASE_17425
   KEGG R00859

11. hydrogen-sulfide:acceptor oxidoreductase, EC 1.8.99.1
   3 H2O + hydrogen sulfide + an oxidized electron acceptor <=> 6 H(+) + AH2 + HSO(3)(-)  (intracellular)
   Genes: MASE_15830 or MASE_15835 or MASE_17425
   KEGG R00861

12. Succinyl-CoA:L-homoserine O-succinyltransferase, EC 2.3.1.46
   CoA + O-succinyl-L-homoserinate(1-) <=> L-homoserine zwitterion + succinyl-CoA(5-)  (intracellular)
   Genes: MASE_04985
   KEGG R01777